Pathway: Valine, leucine and isoleucine degradation - Microbulbifer sp. CNSA002
KEGG pathway mcns00280
Organism: Microbulbifer sp. CNSA002 (Prokaryotes > Bacteria > other Gammaproteobacteria > Microbulbifer)
Projected from a reference pathway through KEGG orthologs, so not all of it need apply to this organism.
Only part of this genome's gene assignments is listed here.
Class: Metabolism > Amino acid metabolism

Leucine degradation, leucine => acetoacetate + acetyl-CoA (module M00036, complete in this genome)
Step 1: L-Leucine <=> 4-Methyl-2-oxopentanoate. L-Leucine + 2-Oxoglutarate <=> 4-Methyl-2-oxopentanoate + L-Glutamate (R01090, EC 2.6.1.42). Catalysed by branched-chain amino acid aminotransferase: ACG1BZ_03350, ACG1BZ_21185.
Step 2: 4-Methyl-2-oxopentanoate + Enzyme N6-(lipoyl)lysine => [Dihydrolipoyllysine-residue (2-methylpropanoyl)transferase] S-(3-methylbutanoyl)dihydrolipoyllysine. 4-Methyl-2-oxopentanoate + Thiamin diphosphate <=> 3-Methyl-1-hydroxybutyl-ThPP + CO2 (R07601, EC 1.2.4.4). Catalysed by 2-oxoisovalerate dehydrogenase E1 component subunit alpha: pdhA (ACG1BZ_23170); 2-oxoisovalerate dehydrogenase E1 component subunit beta: ACG1BZ_23165. Then: 3-Methyl-1-hydroxybutyl-ThPP + Enzyme N6-(lipoyl)lysine <=> [Dihydrolipoyllysine-residue (2-methylpropanoyl)transferase] S-(3-methylbutanoyl)dihydrolipoyllysine + Thiamin diphosphate (R07602, EC 1.2.4.4). Catalysed by 2-oxoisovalerate dehydrogenase E1 component subunit alpha: pdhA; 2-oxoisovalerate dehydrogenase E1 component subunit beta: ACG1BZ_23165.
Step 3: [Dihydrolipoyllysine-residue (2-methylpropanoyl)transferase] S-(3-methylbutanoyl)dihydrolipoyllysine => 3-Methylbutanoyl-CoA + Enzyme N6-(dihydrolipoyl)lysine. 3-Methylbutanoyl-CoA + Enzyme N6-(dihydrolipoyl)lysine <=> CoA + [Dihydrolipoyllysine-residue (2-methylpropanoyl)transferase] S-(3-methylbutanoyl)dihydrolipoyllysine (R04097, EC 2.3.1.168). Catalysed by 2-oxoisovalerate dehydrogenase E2 component (dihydrolipoyl transacylase): ACG1BZ_23160.
Step 4: Enzyme N6-(dihydrolipoyl)lysine => Enzyme N6-(lipoyl)lysine. Enzyme N6-(dihydrolipoyl)lysine + NAD+ <=> Enzyme N6-(lipoyl)lysine + NADH + H+ (R07618, EC 1.8.1.4). Catalysed by dihydrolipoyl dehydrogenase: lpdA (ACG1BZ_17765).
Step 5: From the product of step 3: 3-Methylbutanoyl-CoA => 3-Methylcrotonyl-CoA. 3-Methylbutanoyl-CoA + FAD <=> 3-Methylcrotonyl-CoA + FADH2 (R04095, EC 1.3.8.4, 1.3.8.7). Catalysed by acyl-CoA dehydrogenase: ACG1BZ_06520, ACG1BZ_09550, ACG1BZ_09870; isovaleryl-CoA dehydrogenase: ACG1BZ_01820.
Step 6: 3-Methylcrotonyl-CoA => 3-Methylglutaconyl-CoA. ATP + 3-Methylcrotonyl-CoA + HCO3- <=> ADP + Orthophosphate + 3-Methylglutaconyl-CoA (R04138, EC 6.4.1.4). Catalysed by 3-methylcrotonyl-CoA carboxylase alpha subunit: ACG1BZ_01835; 3-methylcrotonyl-CoA carboxylase beta subunit: ACG1BZ_01825.
Step 7: 3-Methylglutaconyl-CoA <=> (S)-3-Hydroxy-3-methylglutaryl-CoA. (S)-3-Hydroxy-3-methylglutaryl-CoA <=> 3-Methylglutaconyl-CoA + H2O (R02085, EC 4.2.1.18). Catalysed by methylglutaconyl-CoA hydratase: ACG1BZ_01830.
Step 8: (S)-3-Hydroxy-3-methylglutaryl-CoA => Acetoacetate. (S)-3-Hydroxy-3-methylglutaryl-CoA <=> Acetyl-CoA + Acetoacetate (R01360, EC 4.1.3.4). Catalysed by hydroxymethylglutaryl-CoA lyase: ACG1BZ_01840.

Further reactions
  L-Leucine <=> 4-Methyl-2-oxopentanoate. L-Leucine + H2O + NAD+ <=> 4-Methyl-2-oxopentanoate + Ammonia + NADH + H+ (R01088, EC 1.4.1.9). Catalysed by leucine dehydrogenase: ACG1BZ_16065.
  3-Methyl-2-oxobutanoic acid + Thiamin diphosphate => 2-Methyl-1-hydroxypropyl-ThPP. 3-Methyl-2-oxobutanoic acid + Thiamin diphosphate <=> 2-Methyl-1-hydroxypropyl-ThPP + CO2 (R07599, EC 1.2.4.4). Catalysed by 2-oxoisovalerate dehydrogenase E1 component subunit alpha: pdhA; 2-oxoisovalerate dehydrogenase E1 component subunit beta: ACG1BZ_23165.
  2-Methyl-1-hydroxypropyl-ThPP + Enzyme N6-(lipoyl)lysine <=> [Dihydrolipoyllysine-residue (2-methylpropanoyl)transferase] S-(2-methylpropanoyl)dihydrolipoyllysine + Thiamin diphosphate (R07600, EC 1.2.4.4). Catalysed by 2-oxoisovalerate dehydrogenase E1 component subunit alpha: pdhA; 2-oxoisovalerate dehydrogenase E1 component subunit beta: ACG1BZ_23165.
  (S)-3-Methyl-2-oxopentanoic acid + Thiamin diphosphate => 2-Methyl-1-hydroxybutyl-ThPP. (S)-3-Methyl-2-oxopentanoic acid + Thiamin diphosphate <=> 2-Methyl-1-hydroxybutyl-ThPP + CO2 (R07603, EC 1.2.4.4). Catalysed by 2-oxoisovalerate dehydrogenase E1 component subunit alpha: pdhA; 2-oxoisovalerate dehydrogenase E1 component subunit beta: ACG1BZ_23165.
  Enzyme N6-(lipoyl)lysine + 2-Methyl-1-hydroxybutyl-ThPP => [Dihydrolipoyllysine-residue (2-methylpropanoyl)transferase] S-(2-methylbutanoyl)dihydrolipoyllysine + Thiamin diphosphate. 2-Methyl-1-hydroxybutyl-ThPP + Enzyme N6-(lipoyl)lysine <=> [Dihydrolipoyllysine-residue (2-methylpropanoyl)transferase] S-(2-methylbutanoyl)dihydrolipoyllysine + Thiamin diphosphate (R07604, EC 1.2.4.4). Catalysed by 2-oxoisovalerate dehydrogenase E1 component subunit alpha: pdhA; 2-oxoisovalerate dehydrogenase E1 component subunit beta: ACG1BZ_23165.
  [Dihydrolipoyllysine-residue (2-methylpropanoyl)transferase] S-(2-methylbutanoyl)dihydrolipoyllysine => (S)-2-Methylbutanoyl-CoA + Enzyme N6-(dihydrolipoyl)lysine. (S)-2-Methylbutanoyl-CoA + Enzyme N6-(dihydrolipoyl)lysine <=> CoA + [Dihydrolipoyllysine-residue (2-methylpropanoyl)transferase] S-(2-methylbutanoyl)dihydrolipoyllysine (R03174, EC 2.3.1.168). Catalysed by 2-oxoisovalerate dehydrogenase E2 component (dihydrolipoyl transacylase): ACG1BZ_23160.
  (S)-2-Methylbutanoyl-CoA => 2-Methylbut-2-enoyl-CoA. (S)-2-Methylbutanoyl-CoA + Acceptor <=> 2-Methylbut-2-enoyl-CoA + Reduced acceptor (R03172, EC 1.3.8.1, 1.3.8.7). Catalysed by butyryl-CoA dehydrogenase: ACG1BZ_09470; acyl-CoA dehydrogenase: ACG1BZ_06520, ACG1BZ_09550, ACG1BZ_09870.
  2-Methylbut-2-enoyl-CoA => (2S,3S)-3-Hydroxy-2-methylbutanoyl-CoA. (2S,3S)-3-Hydroxy-2-methylbutanoyl-CoA <=> 2-Methylbut-2-enoyl-CoA + H2O (R04204, EC 4.2.1.17). Catalysed by 3-hydroxyacyl-CoA dehydrogenase / enoyl-CoA hydratase / 3-hydroxybutyryl-CoA epimerase: ACG1BZ_21515; 3-hydroxyacyl-CoA dehydrogenase / enoyl-CoA hydratase / 3-hydroxybutyryl-CoA epimerase / enoyl-CoA isomerase: fadB (ACG1BZ_08195).
  (2S,3S)-3-Hydroxy-2-methylbutanoyl-CoA <=> 2-Methylacetoacetyl-CoA. (2S,3S)-3-Hydroxy-2-methylbutanoyl-CoA + NAD+ <=> 2-Methylacetoacetyl-CoA + NADH + H+ (R04203, EC 1.1.1.35). Catalysed by 3-hydroxyacyl-CoA dehydrogenase / enoyl-CoA hydratase / 3-hydroxybutyryl-CoA epimerase: ACG1BZ_21515; 3-hydroxyacyl-CoA dehydrogenase / enoyl-CoA hydratase / 3-hydroxybutyryl-CoA epimerase / enoyl-CoA isomerase: fadB.
  2-Methylacetoacetyl-CoA => Propanoyl-CoA + Acetyl-CoA. Propanoyl-CoA + Acetyl-CoA <=> CoA + 2-Methylacetoacetyl-CoA (R00927, EC 2.3.1.16). Catalysed by acetyl-CoA acyltransferase: fadA (ACG1BZ_08200), ACG1BZ_12710.
  Acetyl-CoA <=> Acetoacetyl-CoA. 2 Acetyl-CoA <=> CoA + Acetoacetyl-CoA (R00238, EC 2.3.1.16, 2.3.1.9). Catalysed by acetyl-CoA C-acetyltransferase: ACG1BZ_18035, ACG1BZ_21510; acetyl-CoA acyltransferase: fadA, ACG1BZ_12710.
  [Dihydrolipoyllysine-residue (2-methylpropanoyl)transferase] S-(2-methylpropanoyl)dihydrolipoyllysine => 2-Methylpropanoyl-CoA + Enzyme N6-(dihydrolipoyl)lysine. 2-Methylpropanoyl-CoA + Enzyme N6-(dihydrolipoyl)lysine <=> CoA + [Dihydrolipoyllysine-residue (2-methylpropanoyl)transferase] S-(2-methylpropanoyl)dihydrolipoyllysine (R02662, EC 2.3.1.168). Catalysed by 2-oxoisovalerate dehydrogenase E2 component (dihydrolipoyl transacylase): ACG1BZ_23160.
  2-Methylpropanoyl-CoA => 2-Methylprop-2-enoyl-CoA. 2-Methylpropanoyl-CoA + Acceptor <=> 2-Methylprop-2-enoyl-CoA + Reduced acceptor (R02661, EC 1.3.8.1, 1.3.8.7). Catalysed by butyryl-CoA dehydrogenase: ACG1BZ_09470; acyl-CoA dehydrogenase: ACG1BZ_06520, ACG1BZ_09550, ACG1BZ_09870.
  2-Methylprop-2-enoyl-CoA => (S)-3-Hydroxyisobutyryl-CoA. 2-Methylprop-2-enoyl-CoA + H2O <=> (S)-3-Hydroxyisobutyryl-CoA (R04224, EC 4.2.1.17). Catalysed by 3-hydroxyacyl-CoA dehydrogenase / enoyl-CoA hydratase / 3-hydroxybutyryl-CoA epimerase: ACG1BZ_21515; 3-hydroxyacyl-CoA dehydrogenase / enoyl-CoA hydratase / 3-hydroxybutyryl-CoA epimerase / enoyl-CoA isomerase: fadB.
  (S)-3-Hydroxyisobutyrate <=> (S)-Methylmalonate semialdehyde. (S)-3-Hydroxyisobutyrate + NAD+ <=> (S)-Methylmalonate semialdehyde + NADH + H+ (R05066, EC 1.1.1.31). Catalysed by 3-hydroxyisobutyrate dehydrogenase: mmsB (ACG1BZ_20295), mmsB (ACG1BZ_21020).
  (S)-Methylmalonate semialdehyde => Methylmalonate. (S)-Methylmalonate semialdehyde + NAD+ + H2O <=> Methylmalonate + NADH + H+ (R03869, EC 1.2.1.3). Catalysed by aldehyde dehydrogenase (NAD+): ACG1BZ_05380, ACG1BZ_07180.
  3-Methylcrotonyl-CoA <=> 3-Hydroxyisovaleryl-CoA. 3-Hydroxyisovaleryl-CoA <=> 3-Methylcrotonyl-CoA + H2O (R04137, EC 4.2.1.17). Catalysed by 3-hydroxyacyl-CoA dehydrogenase / enoyl-CoA hydratase / 3-hydroxybutyryl-CoA epimerase: ACG1BZ_21515; 3-hydroxyacyl-CoA dehydrogenase / enoyl-CoA hydratase / 3-hydroxybutyryl-CoA epimerase / enoyl-CoA isomerase: fadB.
  Acetoacetate => Acetoacetyl-CoA. ATP + Acetoacetate + CoA <=> AMP + Diphosphate + Acetoacetyl-CoA (R01357, EC 6.2.1.16). Catalysed by acetoacetyl-CoA synthetase: ACG1BZ_17050.
  L-Valine <=> 3-Methyl-2-oxobutanoic acid. L-Valine + 2-Oxoglutarate <=> 3-Methyl-2-oxobutanoic acid + L-Glutamate (R01214, EC 2.6.1.42). Catalysed by branched-chain amino acid aminotransferase: ACG1BZ_03350, ACG1BZ_21185.
  L-Valine <=> 3-Methyl-2-oxobutanoic acid. L-Valine + H2O + NAD+ <=> 3-Methyl-2-oxobutanoic acid + Ammonia + NADH + H+ (R01434, EC 1.4.1.9). Catalysed by leucine dehydrogenase: ACG1BZ_16065.
  2-Methyl-3-oxopropanoate => Propanoyl-CoA. 2-Methyl-3-oxopropanoate + CoA + NAD+ <=> Propanoyl-CoA + CO2 + NADH + H+ (R00922, EC 1.2.1.27). Catalysed by malonate-semialdehyde dehydrogenase (acetylating) / methylmalonate-semialdehyde dehydrogenase: ACG1BZ_07390, ACG1BZ_21015.
  L-Isoleucine <=> (S)-3-Methyl-2-oxopentanoic acid. L-Isoleucine + 2-Oxoglutarate <=> (S)-3-Methyl-2-oxopentanoic acid + L-Glutamate (R02199, EC 2.6.1.42). Catalysed by branched-chain amino acid aminotransferase: ACG1BZ_03350, ACG1BZ_21185.
  L-3-Aminoisobutanoate <=> (S)-Methylmalonate semialdehyde. L-Alanine + (S)-Methylmalonate semialdehyde <=> Pyruvate + L-3-Aminoisobutanoate (R04187, EC 2.6.1.18). Catalysed by beta-alanine--pyruvate transaminase: ACG1BZ_21580, ACG1BZ_21630.

Modules complete in this genome
  Leucine degradation, leucine => acetoacetate + acetyl-CoA (M00036)
